One subsystem of Model Exported from COBRA Toolbox (WalhoutLab/eFPA), a genome-scale metabolic model of an organism or community that the file does not name: 54 reactions and 44 genes.

- L-Glutamine + H2O + 2 ATP + Bicarbonate -> 2 H+ + L-Glutamate + 2 ADP + Phosphate + Carbamoyl phosphate in the cytoplasm. RC00575 (EC 6.3.5.5), encoded by pyr-1.
- L-Aspartate + Carbamoyl phosphate -> H+ + Phosphate + N-Carbamoyl-L-aspartate in the cytoplasm. RC01397 (EC 2.1.3.2), encoded by pyr-1.
- H2O + (S)-Dihydroorotate <-> H+ + N-Carbamoyl-L-aspartate in the cytoplasm. RC01993 (EC 3.5.2.3), encoded by pyr-1.
- Ubiquinone [mitochondrion] + (S)-Dihydroorotate [cytoplasm] -> Ubiquinol [mitochondrion] + Orotate [cytoplasm]. RM01868 (EC 1.3.5.2), encoded by dhod-1.
- Diphosphate + Orotidine 5'-phosphate <-> 5-Phospho-alpha-D-ribose 1-diphosphate + Orotate in the cytoplasm. RC01870 (EC 2.4.2.10), encoded by R12E2.11 or umps-1.
- 5-Phospho-alpha-D-ribose 1-diphosphate + Uracil -> Diphosphate + UMP in the cytoplasm. RC00966 (EC 2.4.2.9), encoded by C47B2.2.
- H2O + UMP -> Phosphate + Uridine in the cytoplasm. RC00963 (EC 3.1.3.5), encoded by F25B5.3 or Y10G11A.1 or Y71H10B.1.
- ATP + Uridine -> H+ + ADP + UMP in the cytoplasm. RC00964 (EC 2.7.1.48), encoded by B0001.4 or F19B6.1.
- ATP + UMP <-> ADP + UDP in the cytoplasm. RC00158 (EC 2.7.4.14), encoded by C29F7.3 or F40F8.1.
- Phosphate + Uridine <-> alpha-D-Ribose 1-phosphate + Uracil in the cytoplasm. RC01876 (EC 2.4.2.3), encoded by upp-1.
- NADP+ + 5,6-dihydrouracil <-> H+ + NADPH + Uracil in the cytoplasm. RC00978 (EC 1.3.1.2), encoded by dpyd-1.
- alpha-D-Ribose 5-phosphate + Uracil <-> H2O + Pseudouridine 5'-phosphate in the cytoplasm. RC01055 (EC 3.2.-.-), encoded by T24C12.3.
- Phosphate + Deoxyuridine <-> 2-Deoxy-D-ribose 1-phosphate + Uracil in the cytoplasm. RC02484 (EC 2.4.2.1, 2.4.2.3), encoded by K02D7.1 or upp-1.
- Phosphate + Thymidine <-> 2-Deoxy-D-ribose 1-phosphate + Thymine in the cytoplasm. RC01570 (EC 2.4.2.4), encoded by upp-1.
- NADP+ + 5,6-Dihydrothymine <-> H+ + NADPH + Thymine in the cytoplasm. RC01415 (EC 1.3.1.2), encoded by dpyd-1.
- Uridine -> Pseudouridine in the cytoplasm. RC03020 (EC 5.4.99.12), encoded by Y73B6BL.29 or pus-1.
- ATP + Pseudouridine -> H+ + ADP + Pseudouridine 5'-phosphate in the cytoplasm. RC03315 (EC 2.7.1.83), encoded by T24C12.3.
- H+ + Orotidine 5'-phosphate -> CO2 + UMP in the cytoplasm. RC00965 (EC 4.1.1.23), encoded by umps-1.
- H2O + 5,6-dihydrouracil <-> H+ + N-Carbamoyl-beta-alanine in the cytoplasm. RC02269 (EC 3.5.2.2), encoded by dhp-1 or dhp-2.
- 2 H+ + H2O + N-Carbamoyl-beta-alanine -> Ammonium + CO2 + beta-Alanine in the cytoplasm. RC00905 (EC 3.5.1.6), encoded by upb-1.
- H2O + UDP -> H+ + Phosphate + UMP in the cytoplasm. RC00155 (EC 3.6.1.6), encoded by ZK563.7 or apy-1 or mig-23 or uda-1.
- ATP + UDP <-> ADP + UTP in the cytoplasm. RC00156 (EC 2.7.4.6), encoded by R05G6.5 or Y48G8AL.15 or ndk-1.
- H2O + UTP -> H+ + Diphosphate + UMP in the cytoplasm. RC00662 (EC 3.6.1.19), encoded by hap-1.
- Ammonium + ATP + UTP -> 2 H+ + ADP + Phosphate + CTP in the cytoplasm. RC00571 (EC 6.3.4.2), encoded by ctps-1.
- ATP + CDP <-> ADP + CTP in the cytoplasm. RC00570 (EC 2.7.4.6), encoded by R05G6.5 or Y48G8AL.15 or ndk-1.
- L-Glutamine + H2O + ATP + UTP -> 2 H+ + L-Glutamate + ADP + Phosphate + CTP in the cytoplasm. RC00573 (EC 6.3.4.2), encoded by ctps-1.
- ATP + CMP <-> ADP + CDP in the cytoplasm. RC00512 (EC 2.7.4.14), encoded by C29F7.3 or F40F8.1.
- CDP + Reduced thioredoxin -> H2O + Oxidized thioredoxin + dCDP in the cytoplasm. RC02024 (EC 1.17.4.1), encoded by rnr-1 and rnr-2 and (F19G12.2 or F58F9.1).
- ATP + dCDP <-> ADP + dCTP in the cytoplasm. RC02326 (EC 2.7.4.6), encoded by R05G6.5 or Y48G8AL.15 or ndk-1.
- ATP + dCMP <-> ADP + dCDP in the cytoplasm. RC01665 (EC 2.7.4.14), encoded by C29F7.3 or F40F8.1.
- H+ + NADPH + Oxidized thioredoxin -> NADP+ + Reduced thioredoxin in the cytoplasm. RC02016 (EC 1.8.1.9), encoded by trxr-1.
- UDP + Reduced thioredoxin -> H2O + Oxidized thioredoxin + dUDP in the cytoplasm. RC02018 (EC 1.17.4.1), encoded by rnr-1 and rnr-2 and (F19G12.2 or F58F9.1).
- ATP + dUMP <-> ADP + dUDP in the cytoplasm. RC02098 (EC 2.7.4.9), encoded by dtmk-1.
- ATP + dUDP <-> ADP + dUTP in the cytoplasm. RC02331 (EC 2.7.4.6), encoded by R05G6.5 or Y48G8AL.15 or ndk-1.
- H2O + dUTP -> H+ + Diphosphate + dUMP in the cytoplasm. RC02100 (EC 3.6.1.19, 3.6.1.23), encoded by hap-1 or dut-1.
- 5,10-Methylenetetrahydrofolate + dUMP -> dTMP + 7,8-Dihydrofolate in the cytoplasm. RC02101 (EC 2.1.1.45), encoded by tyms-1.
- ATP + dTMP <-> ADP + dTDP in the cytoplasm. RC02094 (EC 2.7.4.9), encoded by dtmk-1.
- ATP + dTDP <-> ADP + dTTP in the cytoplasm. RC02093 (EC 2.7.4.6), encoded by R05G6.5 or Y48G8AL.15 or ndk-1.
- H2O + dTMP -> Phosphate + Thymidine in the cytoplasm. RC01569 (EC 3.1.3.5), encoded by F25B5.3 or Y10G11A.1 or Y71H10B.1.
- ATP + Thymidine -> H+ + ADP + dTMP in the cytoplasm. RC01567 (EC 2.7.1.21), encoded by thk-1.
- H2O + dUMP -> Phosphate + Deoxyuridine in the cytoplasm. RC02102 (EC 3.1.3.5), encoded by F25B5.3 or Y10G11A.1 or Y71H10B.1.
- ATP + Deoxyuridine -> H+ + ADP + dUMP in the cytoplasm. RC02099 (EC 2.7.1.21), encoded by thk-1.
- H2O + CMP -> Phosphate + Cytidine in the cytoplasm. RC00511 (EC 3.1.3.5), encoded by F25B5.3 or Y10G11A.1 or Y71H10B.1.
- ATP + Cytidine -> H+ + ADP + CMP in the cytoplasm. RC00513 (EC 2.7.1.48), encoded by B0001.4 or F19B6.1.
- H+ + H2O + Cytidine -> Ammonium + Uridine in the cytoplasm. RC01878 (EC 3.5.4.5), encoded by cdd-1 or cdd-2.
- H2O + dCMP -> Phosphate + Deoxycytidine in the cytoplasm. RC01664 (EC 3.1.3.5), encoded by F25B5.3 or Y10G11A.1 or Y71H10B.1.
- H+ + H2O + Deoxycytidine -> Ammonium + Deoxyuridine in the cytoplasm. RC02485 (EC 3.5.4.5), encoded by cdd-1 or cdd-2.
- H+ + H2O + dCMP -> Ammonium + dUMP in the cytoplasm. RC01663 (EC 3.5.4.12), encoded by ZK643.2.
- H2O + 5,6-Dihydrothymine <-> H+ + 3-Ureidoisobutyrate in the cytoplasm. RC03055 (EC 3.5.2.2), encoded by dhp-1 or dhp-2.
- 2 H+ + H2O + 3-Ureidoisobutyrate -> Ammonium + CO2 + D-3-Amino-isobutanoate in the cytoplasm. RC04666 (EC 3.5.1.6), encoded by upb-1.
- H+ + NADPH + Oxidized thioredoxin -> NADP+ + Reduced thioredoxin in the mitochondrion. RM02016 (EC 1.8.1.9), encoded by trxr-1.
- Ammonium + 2 ATP + Bicarbonate -> 2 H+ + 2 ADP + Phosphate + Carbamoyl phosphate in the cytoplasm. RC07641 (EC 6.3.5.5), encoded by pyr-1.
- H2O + UDPglucose -> 2 H+ + D-Glucose 1-phosphate + UMP in the cytoplasm. RC00287 (EC 3.6.1.9), encoded by C27A7.1 or C27A7.3.
- ATP + Cytidine -> H+ + ADP + CMP in the mitochondrion. RM00513 (EC 2.7.1.48), encoded by F19B6.1.

Genes: pyr-1, dhod-1, R12E2.11, umps-1, F25B5.3, Y10G11A.1, Y71H10B.1, B0001.4, F19B6.1, upp-1, dpyd-1, dhp-1, dhp-2, upb-1, T24C12.3, C29F7.3, F40F8.1, ZK563.7, apy-1, mig-23, uda-1, R05G6.5, Y48G8AL.15, ndk-1, hap-1, ctps-1, cdd-1, cdd-2, rnr-1, rnr-2, F19G12.2, F58F9.1, trxr-1, ZK643.2, thk-1, K02D7.1, dtmk-1, dut-1, tyms-1, C27A7.1, C27A7.3, C47B2.2, Y73B6BL.29, pus-1

Subsystem: Pyrimidine metabolism